483.11 (emmamglass/ProbioticsAndWomensHealth): Retinol metabolism
Organism: Neisseria cinerea
3 reactions and 4 genes.
The model file names no subsystems; reactions are grouped by the subsystem or pathway that their identifiers have in BiGG, VMH, KEGG or MetaCyc, so a group may be only a fragment of its pathway.
Identifiers like evi:Echvi_3364 are KEGG genes, often of other species, which seem to stand in for this genome's matching genes.

- 9-cis-Retinol + NADP <=> 9-cis-Retinal + NADPH + H+ in the cytosol. rxn11894 (EC 1.1.1.-), encoded by evi:Echvi_3364.
- Retinol + NADP <=> Retinal + NADPH + H+ in the cytosol. Retinol: Nadp+ Oxidoreductase (EC 1.1.1.-, 1.1.1.300), encoded by evi:Echvi_3364.
- NAD + Retinol <=> NADH + H+ + Retinal in the cytosol. Retinol Dehydrogenase (EC 1.1.1.1, 1.1.1.105), encoded by ncz:NCTC10294_00197 or ncz:NCTC10294_00817 or std:SPPN_10495.

Genes: evi:Echvi_3364, ncz:NCTC10294_00197, ncz:NCTC10294_00817, std:SPPN_10495